One subsystem of Path2Models BMID000000140892, a genome-scale metabolic model of Streptococcus pneumoniae (strain 70585): 3 reactions and 3 genes.
The model assigns no subsystems; reactions are grouped by the KEGG pathway of their KEGG reaction, so a group may be only a fragment of its pathway. Arrows are two-way because the pipeline did not curate directions.

- 3-methyl-2-oxobutanoate + L-glutamate ⇌ L-valine zwitterion + 2-oxoglutarate in the intracellular. L-Valine:2-oxoglutarate aminotransferase (EC 2.6.1.42, 2.6.1.6), encoded by SP70585_0891 or SP70585_2066 or MetaCyc_GH4U_875_MONOMER.
- 2-oxoglutarate + L-isoleucine zwitterion ⇌ (S)-3-methyl-2-oxovalerate + L-glutamate in the intracellular. L-Isoleucine:2-oxoglutarate aminotransferase (EC 2.6.1.42, 2.6.1.67), encoded by SP70585_0891 or MetaCyc_GH4U_875_MONOMER.
- 4-methyl-2-oxopentanoate + L-glutamate ⇌ L-leucine zwitterion + 2-oxoglutarate in the intracellular. L-Leucine:2-oxoglutarate aminotransferase (EC 2.6.1.42, 2.6.1.6, 2.6.1.67), encoded by SP70585_0891 or MetaCyc_GH4U_875_MONOMER.

Genes: SP70585_0891, SP70585_2066, MetaCyc_GH4U_875_MONOMER

Subsystem: Glucosinolate biosynthesis